Pathway: Metabolic pathways - Rhodovulum sp. P5 (part 6 of 8)
KEGG pathway rhc01100
Organism: Rhodovulum sp. P5 (Prokaryotes > Bacteria > Alphaproteobacteria > Rhodovulum)
Projected from a reference pathway through KEGG orthologs, so not all of it need apply to this organism.

Further reactions
D-Ribose 5-phosphate <=> 5-Phospho-alpha-D-ribose 1-diphosphate. ATP + D-Ribose 5-phosphate <=> AMP + 5-Phospho-alpha-D-ribose 1-diphosphate (R01049, EC 2.7.6.1). Catalysed by ribose-phosphate pyrophosphokinase: RGUI_1407.
Thiosulfate <=> Sulfate. Thiosulfate + 5 H2O + 8 Ferricytochrome c <=> 2 Sulfate + 8 Ferrocytochrome c + 10 H+ (R10151). Catalysed by L-cysteine S-thiosulfotransferase: RGUI_3428; L-cysteine S-thiosulfotransferase: RGUI_3425; S-sulfosulfanyl-L-cysteine sulfohydrolase: RGUI_3429; sulfane dehydrogenase subunit SoxC: RGUI_3430; sulfur-oxidizing protein SoxY: RGUI_0952, RGUI_0961, RGUI_3426; sulfur-oxidizing protein SoxZ: RGUI_3427; S-disulfanyl-L-cysteine oxidoreductase SoxD: RGUI_3431.
Hydrogen sulfide <=> Sulfur. Hydrogen sulfide + 2 Ferricytochrome c <=> Sulfur + 2 Ferrocytochrome c + 2 H+ (R09499, EC 1.8.2.3). Catalysed by sulfide dehydrogenase [flavocytochrome c] flavoprotein chain: RGUI_0082.
2-Oxoadipate <=> Glutaryl-CoA. 2-Oxoadipate + CoA + NAD+ <=> Glutaryl-CoA + CO2 + NADH + H+ (R01933, EC 1.2.1.-). Catalysed by dihydrolipoyl dehydrogenase: RGUI_0633, RGUI_3366, RGUI_3898; 2-oxoglutarate dehydrogenase E2 component (dihydrolipoamide succinyltransferase): RGUI_0630, RGUI_0631.
Malonyl-[acyl-carrier protein] + Hexadecanoyl-[acp] <=> 3-Oxostearoyl-[acp]. Hexadecanoyl-[acp] + Malonyl-[acyl-carrier protein] <=> 3-Oxostearoyl-[acp] + Acyl-carrier protein + CO2 (R07762, EC 2.3.1.179, 2.3.1.41). Catalysed by 3-oxoacyl-[acyl-carrier-protein] synthase I: RGUI_0559; 3-oxoacyl-[acyl-carrier-protein] synthase II: RGUI_0323.
3-Oxostearoyl-[acp] <=> (3R)-3-Hydroxyoctadecanoyl-[acyl-carrier protein]. 3-Oxostearoyl-[acp] + NADPH + H+ <=> (3R)-3-Hydroxyoctadecanoyl-[acyl-carrier protein] + NADP+ (R07763, EC 1.1.1.100). Catalysed by 3-oxoacyl-[acyl-carrier protein] reductase: RGUI_0326, RGUI_0499, RGUI_1145.
(3R)-3-Hydroxyoctadecanoyl-[acyl-carrier protein] <=> (2E)-Octadecenoyl-[acp]. (3R)-3-Hydroxyoctadecanoyl-[acyl-carrier protein] <=> (2E)-Octadecenoyl-[acp] + H2O (R07764, EC 2.3.1.-, 4.2.1.-). Catalysed by 3-hydroxyacyl-[acyl-carrier-protein] dehydratase: RGUI_0158.
(2E)-Octadecenoyl-[acp] <=> Octadecanoyl-[acyl-carrier protein]. (2E)-Octadecenoyl-[acp] + NADH + H+ <=> Octadecanoyl-[acyl-carrier protein] + NAD+ (R07765, EC 1.3.1.9). Catalysed by enoyl-[acyl-carrier protein] reductase I: RGUI_0560, RGUI_1490, RGUI_2002.
Octanoic acid <=> [Lipoyl-carrier protein E2]-N6-octanoyl-L-lysine. ATP + Octanoic acid + Lipoyl-carrier protein E2 <=> [Lipoyl-carrier protein E2]-N6-octanoyl-L-lysine + AMP + Diphosphate (R12429, EC 6.3.1.20). Catalysed by lipoate---protein ligase: RGUI_1287, RGUI_1564.
Retinol <=> Retinal. Retinol + NAD+ <=> Retinal + NADH + H+ (R02124, EC 1.1.1.1). Catalysed by S-(hydroxymethyl)glutathione dehydrogenase / alcohol dehydrogenase: RGUI_0958; alcohol dehydrogenase, propanol-preferring: RGUI_3476.
CoA <=> Acyl-carrier protein. CoA + Apo-[acyl-carrier protein] <=> Adenosine 3',5'-bisphosphate + Acyl-carrier protein (R01625, EC 2.7.8.7). Catalysed by holo-[acyl-carrier protein] synthase: RGUI_2880.
Pantetheine 4'-phosphate <=> Dephospho-CoA. Dephospho-CoA + H2O <=> Pantetheine 4'-phosphate + AMP (R03036, EC 3.6.1.9). Catalysed by nucleoside triphosphate diphosphatase: RGUI_1522.
Butanoyl-CoA <=> Acetoacetyl-CoA. Butanoyl-CoA + Acetoacetate <=> Butanoic acid + Acetoacetyl-CoA (R01365, EC 2.8.3.9). Catalysed by acetate CoA/acetoacetate CoA-transferase alpha subunit: RGUI_3628; acetate CoA/acetoacetate CoA-transferase beta subunit: RGUI_3629.
Acetoacetyl-CoA <=> Acetoacetate. Succinyl-CoA + Acetoacetate <=> Succinate + Acetoacetyl-CoA (R00410, EC 2.8.3.5). Catalysed by 3-oxoacid CoA-transferase subunit A: RGUI_3256; 3-oxoacid CoA-transferase subunit B: RGUI_3254.
Acetoacetyl-CoA <=> Acetoacetate. Acetoacetyl-CoA + Acetate <=> Acetoacetate + Acetyl-CoA (R01359, EC 2.8.3.8). Catalysed by acetate CoA/acetoacetate CoA-transferase alpha subunit: RGUI_3628; acetate CoA/acetoacetate CoA-transferase beta subunit: RGUI_3629.
Acetoacetyl-CoA <=> (S)-3-Hydroxybutanoyl-CoA. (S)-3-Hydroxybutanoyl-CoA + NADP+ <=> Acetoacetyl-CoA + NADPH + H+ (R01976, EC 1.1.1.157). Catalysed by 3-hydroxybutyryl-CoA dehydrogenase: RGUI_2899.
(S)-3-Hydroxybutanoyl-CoA <=> (R)-3-Hydroxybutanoyl-CoA (R03276, EC 5.1.2.3). Catalysed by 3-hydroxyacyl-CoA dehydrogenase / enoyl-CoA hydratase / 3-hydroxybutyryl-CoA epimerase: RGUI_0920.
(R)-3-Hydroxybutanoyl-CoA <=> Poly-beta-hydroxybutyrate. n (R)-3-Hydroxybutanoyl-CoA <=> Poly-beta-hydroxybutyrate + n CoA (R04254, EC 2.3.1.304). Catalysed by poly[(R)-3-hydroxyalkanoate] polymerase subunit PhaC: RGUI_2385, RGUI_3799.
Poly-beta-hydroxybutyrate <=> (R)-3-((R)-3-Hydroxybutanoyloxy)butanoate. Poly-beta-hydroxybutyrate + H2O <=> Poly[(R)-3-hydroxybutanoate]x + (R)-3-((R)-3-Hydroxybutanoyloxy)butanoate (R05118, EC 3.1.1.75). Catalysed by poly(3-hydroxybutyrate) depolymerase: RGUI_3798.
3-Oxopropanoate <=> beta-Alanine. L-Alanine + 3-Oxopropanoate <=> Pyruvate + beta-Alanine (R00907, EC 2.6.1.18). Catalysed by beta-alanine--pyruvate transaminase: RGUI_1267.
3-Oxopropanoate <=> beta-Alanine. beta-Alanine + 2-Oxoglutarate <=> 3-Oxopropanoate + L-Glutamate (R00908, EC 2.6.1.19). Catalysed by 4-aminobutyrate aminotransferase / (S)-3-amino-2-methylpropionate transaminase / 5-aminovalerate transaminase: RGUI_1117.
Methylmalonate <=> (R)-Methylmalonyl-CoA. Methylmalonate + CoA + ATP <=> (R)-Methylmalonyl-CoA + AMP + Diphosphate (R03383, EC 6.2.1.-). Catalysed by malonyl-CoA/methylmalonyl-CoA synthetase: RGUI_2340, RGUI_3229.
Glyoxylate + L-Aspartate <=> Oxaloacetate + Glycine. Glycine + Oxaloacetate <=> Glyoxylate + L-Aspartate (R00373, EC 2.6.1.35). Catalysed by glycine---oxaloacetate transaminase: RGUI_2048.
L-Glutamate <=> L-Glutamine. L-Glutamine + H2O <=> L-Glutamate + Ammonia (R00256, EC 3.5.1.2, 6.3.5.5). Catalysed by carbamoyl-phosphate synthase large subunit: RGUI_3996; carbamoyl-phosphate synthase small subunit: RGUI_1150; phosphoribosylformylglycinamidine synthase subunit PurQ / glutaminase: RGUI_3477.
L-Glutamate <=> D-Glutamate (R00260, EC 5.1.1.3). Catalysed by glutamate racemase: RGUI_4086.
2-Oxoglutarate <=> L-Glutamate. 2 L-Glutamate + NADP+ <=> L-Glutamine + 2-Oxoglutarate + NADPH + H+ (R00114, EC 1.4.1.13). Catalysed by glutamate synthase (NADPH) large chain: RGUI_2292; glutamate synthase (NADPH) small chain: RGUI_2294.
L-Glutamate <=> (S)-1-Pyrroline-5-carboxylate. (S)-1-Pyrroline-5-carboxylate + NAD+ + 2 H2O <=> L-Glutamate + NADH + H+ (R00707, EC 1.2.1.88). Catalysed by RHH-type transcriptional regulator, proline utilization regulon repressor / proline dehydrogenase / delta 1-pyrroline-5-carboxylate dehydrogenase: RGUI_2606.
Glyoxylate <=> Glycolate. Glycolate + NADP+ <=> Glyoxylate + NADPH + H+ (R00465, EC 1.1.1.79). Catalysed by glyoxylate/hydroxypyruvate reductase: RGUI_2953.
(4R)-4-Hydroxy-2-oxoglutarate <=> L-erythro-4-Hydroxyglutamate. L-erythro-4-Hydroxyglutamate + 2-Oxoglutarate <=> (4R)-4-Hydroxy-2-oxoglutarate + L-Glutamate (R05052, EC 2.6.1.1). Catalysed by aspartate aminotransferase: RGUI_3365.
L-erythro-4-Hydroxyglutamate <=> L-1-Pyrroline-3-hydroxy-5-carboxylate. L-1-Pyrroline-3-hydroxy-5-carboxylate + NAD+ + 2 H2O <=> L-erythro-4-Hydroxyglutamate + NADH + H+ (R04444, EC 1.2.1.88). Catalysed by RHH-type transcriptional regulator, proline utilization regulon repressor / proline dehydrogenase / delta 1-pyrroline-5-carboxylate dehydrogenase: RGUI_2606.
L-erythro-4-Hydroxyglutamate <=> L-1-Pyrroline-3-hydroxy-5-carboxylate. L-1-Pyrroline-3-hydroxy-5-carboxylate + NADP+ + 2 H2O <=> L-erythro-4-Hydroxyglutamate + NADPH + H+ (R04445, EC 1.2.1.88). Catalysed by RHH-type transcriptional regulator, proline utilization regulon repressor / proline dehydrogenase / delta 1-pyrroline-5-carboxylate dehydrogenase: RGUI_2606.
L-erythro-4-Hydroxyglutamate <=> L-4-Hydroxyglutamate semialdehyde. L-erythro-4-Hydroxyglutamate + NADH + H+ <=> L-4-Hydroxyglutamate semialdehyde + NAD+ + H2O (R05051, EC 1.2.1.88). Catalysed by RHH-type transcriptional regulator, proline utilization regulon repressor / proline dehydrogenase / delta 1-pyrroline-5-carboxylate dehydrogenase: RGUI_2606.
(4R)-4-Hydroxy-2-oxoglutarate <=> L-erythro-4-Hydroxyglutamate. D-Aspartate + (4R)-4-Hydroxy-2-oxoglutarate <=> Oxaloacetate + L-erythro-4-Hydroxyglutamate (R05053, EC 2.6.1.21). Catalysed by D-alanine transaminase: RGUI_3148.
Glyoxylate <=> Glycolate. Glycolate + Acceptor <=> Glyoxylate + Reduced acceptor (R00476, EC 1.1.99.14). Catalysed by glycolate dehydrogenase FAD-linked subunit: RGUI_0515; glycolate dehydrogenase FAD-binding subunit: RGUI_0514; glycolate dehydrogenase iron-sulfur subunit: RGUI_0513.
L-Serine + Glyoxylate <=> Glycine + Hydroxypyruvate. L-Serine + Pyruvate <=> Hydroxypyruvate + L-Alanine (R00585, EC 2.6.1.51). Catalysed by alanine-glyoxylate transaminase / serine-glyoxylate transaminase / serine-pyruvate transaminase: RGUI_1762, RGUI_2048.
Pyridoxine <=> Pyridoxine phosphate. ATP + Pyridoxine <=> ADP + Pyridoxine phosphate (R01909, EC 2.7.1.35). Catalysed by pyridoxine kinase: RGUI_0573.
Glycine <=> L-Threonine. L-Threonine <=> Glycine + Acetaldehyde (R00751, EC 4.1.2.48). Catalysed by threonine aldolase: RGUI_1406.
L-Aspartate <=> D-Aspartate (R00491, EC 5.1.1.13). Catalysed by aspartate racemase: RGUI_1873.
Pyruvate <=> (S)-Lactate. (S)-Lactate + 2 Ferricytochrome c <=> Pyruvate + 2 Ferrocytochrome c + 2 H+ (R00196, EC 1.1.2.3). Catalysed by L-lactate dehydrogenase (cytochrome): RGUI_0532.
Acetate <=> Acetyl adenylate. ATP + Acetate <=> Diphosphate + Acetyl adenylate (R00316, EC 6.2.1.1). Catalysed by acetyl-CoA synthetase: RGUI_0234, RGUI_0589, RGUI_3976.
Acetyl adenylate <=> Acetyl-CoA. Acetyl adenylate + CoA <=> AMP + Acetyl-CoA (R00236, EC 6.2.1.1). Catalysed by acetyl-CoA synthetase: RGUI_0234, RGUI_0589, RGUI_3976.
Acetaldehyde <=> Acetate. Acetaldehyde + NAD+ + H2O <=> Acetate + NADH + H+ (R00710, EC 1.2.1.3). Catalysed by aldehyde dehydrogenase (NAD+): RGUI_0497, RGUI_2379, RGUI_3724, RGUI_4280.
Acetaldehyde <=> Phosphonoacetaldehyde. Phosphonoacetaldehyde + H2O <=> Acetaldehyde + Orthophosphate (R00747, EC 3.11.1.1). Catalysed by phosphonoacetaldehyde hydrolase: RGUI_0659.
Methylphosphonate <=> alpha-D-Ribose 1-methylphosphonate 5-triphosphate. ATP + Methylphosphonate <=> alpha-D-Ribose 1-methylphosphonate 5-triphosphate + Adenine (R10185, EC 2.7.8.37). Catalysed by alpha-D-ribose 1-methylphosphonate 5-triphosphate synthase subunit PhnL: RGUI_0640; alpha-D-ribose 1-methylphosphonate 5-triphosphate synthase subunit PhnI: RGUI_0637; alpha-D-ribose 1-methylphosphonate 5-triphosphate synthase subunit PhnH: RGUI_0636; alpha-D-ribose 1-methylphosphonate 5-triphosphate synthase subunit PhnG: RGUI_0635.
alpha-D-Ribose 1-methylphosphonate 5-triphosphate <=> alpha-D-Ribose 1-methylphosphonate 5-phosphate. alpha-D-Ribose 1-methylphosphonate 5-triphosphate + H2O <=> alpha-D-Ribose 1-methylphosphonate 5-phosphate + Diphosphate (R10186, EC 3.6.1.63). Catalysed by alpha-D-ribose 1-methylphosphonate 5-triphosphate diphosphatase: RGUI_0642, RGUI_0655, RGUI_0657, RGUI_3442, RGUI_3444.
alpha-D-Ribose 1-methylphosphonate 5-phosphate <=> alpha-D-Ribose 1,2-cyclic phosphate 5-phosphate. alpha-D-Ribose 1-methylphosphonate 5-phosphate + S-Adenosyl-L-methionine + Reduced acceptor <=> alpha-D-Ribose 1,2-cyclic phosphate 5-phosphate + Methane + L-Methionine + 5'-Deoxyadenosine + Acceptor (R10204, EC 4.7.1.1). Catalysed by alpha-D-ribose 1-methylphosphonate 5-phosphate C-P lyase: RGUI_0638.
alpha-D-Ribose 1,2-cyclic phosphate 5-phosphate <=> D-Ribose 1,5-bisphosphate. alpha-D-Ribose 1,2-cyclic phosphate 5-phosphate + H2O <=> D-Ribose 1,5-bisphosphate (R10205, EC 3.1.4.55). Catalysed by phosphoribosyl 1,2-cyclic phosphate phosphodiesterase: RGUI_3773.
D-Ribose 1,5-bisphosphate <=> 5-Phospho-alpha-D-ribose 1-diphosphate. D-Ribose 1,5-bisphosphate + ATP <=> 5-Phospho-alpha-D-ribose 1-diphosphate + ADP (R06836, EC 2.7.4.23). Catalysed by ribose 1,5-bisphosphokinase: RGUI_0641.
Pyruvate <=> (R)-Lactate. (R)-Lactate + 2 Ferricytochrome c <=> Pyruvate + 2 Ferrocytochrome c + 2 H+ (R00197, EC 1.1.2.4). Catalysed by D-lactate dehydrogenase (cytochrome): RGUI_1881, RGUI_3925.
Pyruvate <=> L-Cysteine. L-Cysteine + H2O <=> Hydrogen sulfide + Pyruvate + Ammonia (R00782, EC 4.4.1.13). Catalysed by cysteine-S-conjugate beta-lyase: RGUI_1246.
L-Cystine <=> Thiocysteine. L-Cystine + H2O <=> Pyruvate + Ammonia + Thiocysteine (R02408, EC 4.4.1.13). Catalysed by cysteine-S-conjugate beta-lyase: RGUI_1246.
L-Cysteate <=> 3-Sulfopyruvate. L-Cysteate + 2-Oxoglutarate <=> 3-Sulfopyruvate + L-Glutamate (R02433, EC 2.6.1.1). Catalysed by aspartate aminotransferase: RGUI_3365.
L-Cysteate <=> Pyruvate. L-Cysteate + H2O <=> Pyruvate + HSO3- + Ammonia (R07634, EC 4.4.1.25). Catalysed by L-cysteate sulfo-lyase: RGUI_2479.
Pyruvate <=> D-Alanine. D-Alanine + 2-Oxoglutarate <=> Pyruvate + D-Glutamate (R01148, EC 2.6.1.21). Catalysed by D-alanine transaminase: RGUI_3148.
D-Alanine <=> D-Alanyl-D-alanine. ATP + 2 D-Alanine <=> ADP + Orthophosphate + D-Alanyl-D-alanine (R01150, EC 6.3.2.4). Catalysed by D-alanine-D-alanine ligase: RGUI_1892.
Pyruvate <=> D-Alanine. D-Amino acid + Pyruvate <=> 2-Oxo acid + D-Alanine (R01344, EC 2.6.1.21). Catalysed by D-alanine transaminase: RGUI_3148.
Pyruvate <=> Mercaptopyruvate. Mercaptopyruvate + Thioredoxin <=> Hydrogen sulfide + Pyruvate + Thioredoxin disulfide (R03105, EC 2.8.1.2). Catalysed by thiosulfate/3-mercaptopyruvate sulfurtransferase: RGUI_1033, RGUI_3349.
3-Sulfinylpyruvate <=> 3-Sulfino-L-alanine. 3-Sulfino-L-alanine + 2-Oxoglutarate <=> 3-Sulfinylpyruvate + L-Glutamate (R02619, EC 2.6.1.1). Catalysed by aspartate aminotransferase: RGUI_3365.
L-Cysteine + [Enzyme]-cysteine <=> [Enzyme]-S-sulfanylcysteine. [Enzyme]-cysteine + L-Cysteine <=> [Enzyme]-S-sulfanylcysteine + L-Alanine (R07460, EC 2.8.1.7). Catalysed by cysteine desulfurase: RGUI_3545.
Sulfoacetaldehyde <=> Acetyl phosphate. Sulfoacetaldehyde + Orthophosphate <=> Acetyl phosphate + Sulfite (R05651, EC 2.3.3.15). Catalysed by sulfoacetaldehyde acetyltransferase: RGUI_0799.
Taurine <=> Sulfoacetaldehyde. Taurine + Pyruvate <=> Sulfoacetaldehyde + L-Alanine (R05652, EC 2.6.1.77). Catalysed by taurine-pyruvate aminotransferase: RGUI_0795.
Mercaptopyruvate <=> L-Cysteine. L-Cysteine + 2-Oxoglutarate <=> Mercaptopyruvate + Glutamate (R00896, EC 2.6.1.1). Catalysed by aspartate aminotransferase: RGUI_3365.
Phosphoenolpyruvate <=> Pyruvate. Nucleoside triphosphate + Pyruvate <=> NDP + Phosphoenolpyruvate (R02320, EC 2.7.1.40). Catalysed by pyruvate kinase: RGUI_3152.
Oxaloacetate <=> L-Aspartate. L-Aspartate + H2O + Oxygen <=> Oxaloacetate + Ammonia + Hydrogen peroxide (R00357, EC 1.4.3.16). Catalysed by L-aspartate oxidase: RGUI_4288.
Oxaloacetate <=> Pyruvate. Oxaloacetate + 2 Sodium cation <=> Pyruvate + CO2 + 2 Sodium cation (R12212, EC 7.2.4.2). Catalysed by carboxybiotin decarboxylase: RGUI_1051.
Glycine + Glyoxylate <=> D-erythro-3-Hydroxyaspartate. D-erythro-3-Hydroxyaspartate <=> Glycine + Glyoxylate (R09718, EC 4.1.3.41). Catalysed by 3-hydroxy-D-aspartate aldolase: RGUI_2046.
D-erythro-3-Hydroxyaspartate <=> Iminoaspartate. D-erythro-3-Hydroxyaspartate <=> Iminoaspartate + H2O (R13464, EC 4.2.1.184). Catalysed by (3S)-3-hydroxy-D-aspartate dehydratase: RGUI_2047.
Glyoxylate <=> Glycolate. Glycolate + NAD+ <=> Glyoxylate + NADH + H+ (R00717, EC 1.1.1.26). Catalysed by glyoxylate reductase: RGUI_1621.
2-Oxoglutarate <=> Succinyl-CoA. 2-Oxoglutarate + CoA + NAD+ <=> Succinyl-CoA + CO2 + NADH + H+ (R08549, EC 1.2.1.105). Catalysed by 2-oxoglutarate dehydrogenase E1 component: RGUI_0629; dihydrolipoyl dehydrogenase: RGUI_0633, RGUI_3366, RGUI_3898; 2-oxoglutarate dehydrogenase E2 component (dihydrolipoamide succinyltransferase): RGUI_0630, RGUI_0631.
D-Glutamate <=> D-Glutamine. D-Glutamine + H2O <=> D-Glutamate + Ammonia (R01579, EC 3.5.1.2). Catalysed by phosphoribosylformylglycinamidine synthase subunit PurQ / glutaminase: RGUI_3477.
Long-chain acyl-[acyl-carrier protein] <=> 5'-Methylthioadenosine. Acyl-[acyl-carrier protein] + S-Adenosyl-L-methionine <=> Acyl-carrier protein + 5'-Methylthioadenosine + N-Acyl-L-homoserine lactone (R08940, EC 2.3.1.184). Catalysed by acyl homoserine lactone synthase: RGUI_0606.
Succinate semialdehyde <=> 2,4-Dihydroxyhept-2-enedioate. Succinate semialdehyde + Pyruvate <=> 2,4-Dihydroxyhept-2-enedioate (R01647, EC 4.1.2.52). Catalysed by 4-hydroxy-2-oxoheptanedioate aldolase: RGUI_3512.
2-Methylprop-2-enoyl-CoA <=> (S)-3-Hydroxyisobutyryl-CoA. 2-Methylprop-2-enoyl-CoA + H2O <=> (S)-3-Hydroxyisobutyryl-CoA (R04224, EC 4.2.1.17). Catalysed by 3-hydroxyacyl-CoA dehydrogenase / enoyl-CoA hydratase / 3-hydroxybutyryl-CoA epimerase: RGUI_0920.
(S)-3-Hydroxyisobutyrate <=> (S)-Methylmalonate semialdehyde. (S)-3-Hydroxyisobutyrate + NAD+ <=> (S)-Methylmalonate semialdehyde + NADH + H+ (R05066, EC 1.1.1.31). Catalysed by 3-hydroxyisobutyrate dehydrogenase: RGUI_3906.
(S)-Methylmalonate semialdehyde <=> Propanoyl-CoA. (S)-Methylmalonate semialdehyde + CoA + NAD+ <=> Propanoyl-CoA + CO2 + NADH + H+ (R00935, EC 1.2.1.27). Catalysed by malonate-semialdehyde dehydrogenase (acetylating) / methylmalonate-semialdehyde dehydrogenase: RGUI_3912.
(S)-Methylmalonate semialdehyde <=> Methylmalonate. (S)-Methylmalonate semialdehyde + NAD+ + H2O <=> Methylmalonate + NADH + H+ (R03869, EC 1.2.1.3). Catalysed by aldehyde dehydrogenase (NAD+): RGUI_0497, RGUI_2379, RGUI_3724, RGUI_4280.
(S)-Methylmalonate semialdehyde <=> L-3-Aminoisobutanoate. L-Alanine + (S)-Methylmalonate semialdehyde <=> Pyruvate + L-3-Aminoisobutanoate (R04187, EC 2.6.1.18). Catalysed by beta-alanine--pyruvate transaminase: RGUI_1267.
(S)-Methylmalonate semialdehyde <=> L-3-Aminoisobutanoate. L-3-Aminoisobutanoate + 2-Oxoglutarate <=> (S)-Methylmalonate semialdehyde + L-Glutamate (R04188, EC 2.6.1.22). Catalysed by 4-aminobutyrate aminotransferase / (S)-3-amino-2-methylpropionate transaminase / 5-aminovalerate transaminase: RGUI_1117.
D-Phenylalanine <=> Phenylpyruvate. D-Phenylalanine + H2O + Quinone <=> Phenylpyruvate + Ammonia + Hydroquinone (R01374, EC 1.4.5.1). Catalysed by D-amino-acid dehydrogenase: RGUI_0198.
D-Phenylalanine <=> Phenylpyruvate. D-Phenylalanine + 2-Oxoglutarate <=> Phenylpyruvate + D-Glutamate (R01582, EC 2.6.1.21). Catalysed by D-alanine transaminase: RGUI_3148.
2-Phenylacetamide <=> Phenylacetic acid. 2-Phenylacetamide + H2O <=> Phenylacetic acid + Ammonia (R02540, EC 3.5.1.4). Catalysed by amidase: RGUI_4104.
3-Fumarylpyruvate <=> Fumarate + Pyruvate. 3-Fumarylpyruvate + H2O <=> Fumarate + Pyruvate (R01085, EC 3.7.1.20). Catalysed by fumarylpyruvate hydrolase: RGUI_1297.
L-Phenylalanine <=> 2-Phenylacetamide. L-Phenylalanine + Oxygen <=> 2-Phenylacetamide + CO2 (R00698, EC 1.11.1.21). Catalysed by catalase-peroxidase: RGUI_2725.
L-Phenylalanine <=> Phenethylamine. L-Phenylalanine <=> Phenethylamine + CO2 (R00699, EC 4.1.1.28). Catalysed by aromatic-L-amino-acid/L-tryptophan decarboxylase: RGUI_0736.
Mandelonitrile <=> Prunasin. Prunasin + H2O <=> Mandelonitrile + D-Glucose (R02558, EC 3.2.1.21). Catalysed by beta-glucosidase: RGUI_4300.
Prunasin <=> Amygdalin. Prunasin + D-Glucose <=> Amygdalin + H2O (R02985, EC 3.2.1.21). Catalysed by beta-glucosidase: RGUI_4300.
Quercetin <=> Isoquercitrin. Isoquercitrin + H2O <=> Quercetin + beta-D-Glucose (R13065, EC 3.2.1.21). Catalysed by beta-glucosidase: RGUI_4300.
4-Coumaryl alcohol <=> p-Hydroxyphenyl lignin (R04007, EC 1.11.1.21). Catalysed by catalase-peroxidase: RGUI_2725.
Coniferyl alcohol <=> Guaiacyl lignin (R02596, EC 1.11.1.21). Catalysed by catalase-peroxidase: RGUI_2725.
Sinapyl alcohol <=> Syringyl lignin (R03919, EC 1.11.1.21). Catalysed by catalase-peroxidase: RGUI_2725.
Itaconate <=> Itaconyl-CoA. ATP + Itaconate + CoA <=> ADP + Orthophosphate + Itaconyl-CoA (R02404, EC 6.2.1.5). Catalysed by succinyl-CoA synthetase alpha subunit: RGUI_0627; succinyl-CoA synthetase beta subunit: RGUI_0626.
GTP <=> GMP. GTP + H2O <=> GMP + Diphosphate (R00426, EC 3.6.1.9). Catalysed by nucleoside triphosphate diphosphatase: RGUI_1522.
GTP <=> Guanosine 3'-diphosphate 5'-triphosphate. ATP + GTP <=> AMP + Guanosine 3'-diphosphate 5'-triphosphate (R00429, EC 2.7.6.5). Catalysed by GTP diphosphokinase / guanosine-3',5'-bis(diphosphate) 3'-diphosphatase: RGUI_0333, RGUI_2875.
Guanosine 3'-diphosphate 5'-triphosphate <=> Guanosine 3',5'-bis(diphosphate). Guanosine 3'-diphosphate 5'-triphosphate + H2O <=> Guanosine 3',5'-bis(diphosphate) + Orthophosphate (R03409, EC 3.6.1.11, 3.6.1.40). Catalysed by exopolyphosphatase / guanosine-5'-triphosphate,3'-diphosphate pyrophosphatase: RGUI_1736, RGUI_3658.
Guanosine 3',5'-bis(diphosphate) <=> GDP. Guanosine 3',5'-bis(diphosphate) + H2O <=> GDP + Diphosphate (R00336, EC 3.1.7.2). Catalysed by GTP diphosphokinase / guanosine-3',5'-bis(diphosphate) 3'-diphosphatase: RGUI_0333, RGUI_2875.
GDP <=> GTP. GTP + Pyruvate <=> GDP + Phosphoenolpyruvate (R00430, EC 2.7.1.40). Catalysed by pyruvate kinase: RGUI_3152.
Guanine <=> GMP. GMP + Diphosphate <=> Guanine + 5-Phospho-alpha-D-ribose 1-diphosphate (R01229, EC 2.4.2.22, 2.4.2.8). Catalysed by hypoxanthine phosphoribosyltransferase: RGUI_4023; xanthine phosphoribosyltransferase: RGUI_1492.
Xanthine <=> Xanthosine 5'-phosphate. Xanthosine 5'-phosphate + Diphosphate <=> Xanthine + 5-Phospho-alpha-D-ribose 1-diphosphate (R02142, EC 2.4.2.22, 2.4.2.8). Catalysed by hypoxanthine phosphoribosyltransferase: RGUI_4023; xanthine phosphoribosyltransferase: RGUI_1492.
Xanthosine 5'-phosphate <=> Xanthosine. Xanthosine 5'-phosphate + H2O <=> Xanthosine + Orthophosphate (R02719, EC 3.1.3.5). Catalysed by 5'/3'-nucleotidase: RGUI_1853; 5'-nucleotidase / UDP-sugar diphosphatase: RGUI_0726.
Xanthosine <=> Xanthine. Xanthosine + Orthophosphate <=> Xanthine + alpha-D-Ribose 1-phosphate (R02297, EC 2.4.2.1). Catalysed by purine-nucleoside phosphorylase: RGUI_0612.
dGTP <=> dGMP. dGTP + H2O <=> dGMP + Diphosphate (R01855, EC 3.6.1.-). Catalysed by XTP/dITP diphosphohydrolase: RGUI_2469.
dGTP <=> Deoxyguanosine. dGTP + H2O <=> Deoxyguanosine + Triphosphate (R01856, EC 3.1.5.1). Catalysed by dGTPase: RGUI_0764.
Deoxyguanosine <=> dGMP. dGMP + H2O <=> Deoxyguanosine + Orthophosphate (R01968, EC 3.1.3.5, 3.1.3.89). Catalysed by 5'/3'-nucleotidase: RGUI_1853; 5'-nucleotidase: RGUI_2436; 5'-nucleotidase / UDP-sugar diphosphatase: RGUI_0726.
Deoxyguanosine <=> Guanine. Deoxyguanosine + Orthophosphate <=> Guanine + 2-Deoxy-D-ribose 1-phosphate (R01969, EC 2.4.2.1). Catalysed by purine-nucleoside phosphorylase: RGUI_0612.
Tetrahydrofolate <=> 10-Formyltetrahydrofolate. 10-Formyltetrahydrofolate + H2O <=> Formate + Tetrahydrofolate (R00944, EC 3.5.1.10). Catalysed by formyltetrahydrofolate deformylase: RGUI_0453, RGUI_1639.
Folinic acid <=> 5,10-Methenyltetrahydrofolate. ATP + Folinic acid + H+ <=> ADP + Orthophosphate + 5,10-Methenyltetrahydrofolate (R02301, EC 6.3.3.2). Catalysed by 5-formyltetrahydrofolate cyclo-ligase: RGUI_3792.
Tetrahydrofolate <=> 10-Formyltetrahydrofolate. L-Methionyl-tRNA + 10-Formyltetrahydrofolate <=> Tetrahydrofolate + N-Formylmethionyl-tRNA (R03940, EC 2.1.2.9). Catalysed by methionyl-tRNA formyltransferase: RGUI_1249.
Tetrahydrofolate <=> 5,10-Methenyltetrahydrofolate. 5'-Phosphoribosylglycinamide + 5,10-Methenyltetrahydrofolate + H2O <=> 5'-Phosphoribosyl-N-formylglycinamide + Tetrahydrofolate (R04326, EC 2.1.2.2). Catalysed by phosphoribosylglycinamide formyltransferase 1: RGUI_3481.
L-Methionine <=> Methanethiol. O-Acetyl-L-homoserine + Methanethiol <=> L-Methionine + Acetate (R00651, EC 2.5.1.49). Catalysed by O-acetylhomoserine (thiol)-lyase: RGUI_3759.
Methanethiol <=> Hydrogen sulfide. Methanethiol + Oxygen + H2O <=> Hydrogen sulfide + Formaldehyde + Hydrogen peroxide (R01851, EC 1.8.3.4). Catalysed by methanethiol oxidase: RGUI_4324.
Thiosulfate <=> Sulfite. Thiosulfate + Cyanide ion <=> Sulfite + Thiocyanate (R01931, EC 2.8.1.1). Catalysed by thiosulfate/3-mercaptopyruvate sulfurtransferase: RGUI_1033, RGUI_3349.
AMP <=> Adenine. AMP + H2O <=> Adenine + D-Ribose 5-phosphate (R00182, EC 3.2.2.4). Catalysed by AMP nucleosidase: RGUI_2670.
Adenosine <=> Adenine. Adenosine + Orthophosphate <=> Adenine + alpha-D-Ribose 1-phosphate (R01561, EC 2.4.2.1). Catalysed by purine-nucleoside phosphorylase: RGUI_0612; purine-nucleoside/S-methyl-5'-thioadenosine phosphorylase / adenosine deaminase: RGUI_4027.
AMP <=> Adenine. AMP + Diphosphate <=> Adenine + 5-Phospho-alpha-D-ribose 1-diphosphate (R00190, EC 2.4.2.7). Catalysed by adenine phosphoribosyltransferase: RGUI_2912, RGUI_4356.
ATP <=> AMP. ATP + H2O <=> AMP + Diphosphate (R00087, EC 3.6.1.9). Catalysed by nucleoside triphosphate diphosphatase: RGUI_1522.
3',5'-Cyclic AMP <=> AMP. 3',5'-Cyclic AMP + H2O <=> AMP (R00191, EC 3.1.4.53). Catalysed by 3',5'-cyclic-AMP phosphodiesterase: RGUI_0886, RGUI_0900, RGUI_1698.
dATP <=> dADP. dATP + Pyruvate <=> dADP + Phosphoenolpyruvate (R01138, EC 2.7.1.40). Catalysed by pyruvate kinase: RGUI_3152.
dADP <=> dAMP. ATP + dAMP <=> ADP + dADP (R01547, EC 2.7.4.3). Catalysed by adenylate kinase: RGUI_1363.
dAMP <=> Deoxyadenosine. dAMP + H2O <=> Deoxyadenosine + Orthophosphate (R02088, EC 3.1.3.5, 3.1.3.89). Catalysed by 5'/3'-nucleotidase: RGUI_1853; 5'-nucleotidase: RGUI_2436; 5'-nucleotidase / UDP-sugar diphosphatase: RGUI_0726.
Deoxyadenosine <=> Deoxyinosine. Deoxyadenosine + H2O <=> Deoxyinosine + Ammonia (R02556, EC 3.5.4.4). Catalysed by adenosine deaminase: RGUI_0928.
Deoxyadenosine <=> Adenine. Deoxyadenosine + Orthophosphate <=> Adenine + 2-Deoxy-D-ribose 1-phosphate (R02557, EC 2.4.2.1). Catalysed by purine-nucleoside phosphorylase: RGUI_0612.
Sulfite <=> Sulfate. Sulfite + Quinone + H2O <=> Sulfate + Hydroquinone (R11487, EC 1.8.5.6). Catalysed by sulfite dehydrogenase (quinone) subunit SoeA: RGUI_4095; sulfite dehydrogenase (quinone) subunit SoeB: RGUI_4093; sulfite dehydrogenase (quinone) subunit SoeC: RGUI_4092.
L-Methionine <=> L-Methionine S-oxide. L-Methionine + Thioredoxin disulfide + H2O <=> L-Methionine S-oxide + Thioredoxin (R02025, EC 1.8.4.14). Catalysed by L-methionine (R)-S-oxide reductase: RGUI_2376.
Cob(I)yrinate a,c diamide <=> Adenosyl cobyrinate a,c diamide. Cob(I)yrinate a,c diamide + ATP <=> Adenosyl cobyrinate a,c diamide + Triphosphate (R05220, EC 2.5.1.17). Catalysed by cob(I)alamin adenosyltransferase: RGUI_2903; cob(I)alamin adenosyltransferase: RGUI_4250.
Phytyl diphosphate <=> Geranylgeranyl diphosphate. Geranylgeranyl diphosphate + 3 H+ + 3 NADPH <=> Phytyl diphosphate + 3 NADP+ (R02063, EC 1.3.1.83). Catalysed by geranylgeranyl diphosphate/geranylgeranyl-bacteriochlorophyllide a reductase: RGUI_1992.
1-(5'-Phosphoribosyl)-5-amino-4-imidazolecarboxamide <=> 5-Amino-4-imidazolecarboxyamide. 1-(5'-Phosphoribosyl)-5-amino-4-imidazolecarboxamide + Diphosphate <=> 5-Amino-4-imidazolecarboxyamide + 5-Phospho-alpha-D-ribose 1-diphosphate (R04378, EC 2.4.2.7). Catalysed by adenine phosphoribosyltransferase: RGUI_2912, RGUI_4356.
Hypoxanthine <=> Adenine. Adenine + H2O <=> Hypoxanthine + Ammonia (R01244, EC 3.5.4.2). Catalysed by adenine deaminase: RGUI_2688.
Hypoxanthine <=> Deoxyinosine. Deoxyinosine + Orthophosphate <=> Hypoxanthine + 2-Deoxy-D-ribose 1-phosphate (R02748, EC 2.4.2.1). Catalysed by purine-nucleoside phosphorylase: RGUI_0612.
IMP <=> Hypoxanthine. IMP + Diphosphate <=> Hypoxanthine + 5-Phospho-alpha-D-ribose 1-diphosphate (R01132, EC 2.4.2.8). Catalysed by hypoxanthine phosphoribosyltransferase: RGUI_4023.
all-trans-Neurosporene <=> Chloroxanthin. all-trans-Neurosporene + H2O <=> Chloroxanthin (R07532, EC 4.2.1.131). Catalysed by carotenoid 1,2-hydratase: RGUI_1966.
Chloroxanthin <=> 3,4-Dihydrospheroidene. Chloroxanthin + S-Adenosyl-L-methionine <=> 3,4-Dihydrospheroidene + S-Adenosyl-L-homocysteine (R07533, EC 2.1.1.210). Catalysed by demethylspheroidene O-methyltransferase: RGUI_1963.
Chloroxanthin <=> Demethylspheroidene (R07534, EC 1.3.99.27). Catalysed by 1-hydroxycarotenoid 3,4-desaturase: RGUI_1965.
Demethylspheroidene <=> Spheroidene. Demethylspheroidene + S-Adenosyl-L-methionine <=> Spheroidene + S-Adenosyl-L-homocysteine (R07535, EC 2.1.1.210). Catalysed by demethylspheroidene O-methyltransferase: RGUI_1963.
Spheroidene <=> Hydroxyspheroidene. Spheroidene + H2O <=> Hydroxyspheroidene (R07536, EC 4.2.1.131). Catalysed by carotenoid 1,2-hydratase: RGUI_1966.
Hydroxyspheroidene <=> Hydroxyspheroidenone. Hydroxyspheroidene + 2 Oxygen + 4 Reduced ferredoxin + 4 H+ <=> Hydroxyspheroidenone + 3 H2O + 4 Oxidized ferredoxin (R07538, EC 1.14.15.9). Catalysed by spheroidene monooxygenase: RGUI_1970.
Spheroidene <=> Spheroidenone. Spheroidene + 2 Oxygen + 4 Reduced ferredoxin + 4 H+ <=> Spheroidenone + 3 H2O + 4 Oxidized ferredoxin (R07537, EC 1.14.15.9). Catalysed by spheroidene monooxygenase: RGUI_1970.
Spheroidenone <=> Hydroxyspheroidenone. Spheroidenone + H2O <=> Hydroxyspheroidenone (R07539, EC 4.2.1.131). Catalysed by carotenoid 1,2-hydratase: RGUI_1966.
Dimethylallyl diphosphate <=> tRNA containing 6-isopentenyladenosine. Dimethylallyl diphosphate + tRNA adenine <=> Diphosphate + tRNA containing 6-isopentenyladenosine (R01122, EC 2.5.1.75). Catalysed by tRNA dimethylallyltransferase: RGUI_0148.
D-Fructose <=> D-Fructose 6-phosphate. ATP + D-Fructose <=> ADP + D-Fructose 6-phosphate (R00760, EC 2.7.1.4). Catalysed by fructokinase: RGUI_1189.
D-Fructose 1-phosphate <=> Glycerone phosphate. D-Fructose 1-phosphate <=> Glycerone phosphate + D-Glyceraldehyde (R02568, EC 4.1.2.13). Catalysed by fructose-bisphosphate aldolase, class II: RGUI_3495.
D-Mannose <=> D-Mannose 6-phosphate. Protein N(pi)-phospho-L-histidine + D-Mannose <=> Protein histidine + D-Mannose 6-phosphate (R02630, EC 2.7.1.191). Catalysed by mannose PTS system EIIA component: RGUI_2895.
beta-D-Glucose <=> beta-D-Glucose 6-phosphate. ATP + beta-D-Glucose <=> ADP + beta-D-Glucose 6-phosphate (R01600, EC 2.7.1.2). Catalysed by glucokinase: RGUI_3518.
